Pathway: Alanine, aspartate and glutamate metabolism - Methanococcus maripaludis X1
KEGG pathway mmd00250
Organism: Methanococcus maripaludis X1 (Prokaryotes > Archaea > Methanobacteriota > Methanococcus)
Derived from the reference map by orthology, which does not show that the pathway is active here.
Class: Metabolism > Amino acid metabolism

Reactions
L-Glutamate => L-Glutamine. ATP + L-Glutamate + Ammonia <=> ADP + Orthophosphate + L-Glutamine (R00253, EC 6.3.1.2). Catalysed by glutamine synthetase: GYY_06860.
L-Glutamine => Ammonia + L-Glutamate. L-Glutamine + H2O <=> L-Glutamate + Ammonia (R00256, EC 3.5.1.2, 6.3.5.5). Catalysed by carbamoyl-phosphate synthase large subunit: GYY_05895; carbamoyl-phosphate synthase small subunit: GYY_08800; phosphoribosylformylglycinamidine synthase subunit PurQ / glutaminase: GYY_00910.
L-Glutamine => Carbamoyl phosphate. 2 ATP + L-Glutamine + HCO3- + H2O <=> 2 ADP + Orthophosphate + L-Glutamate + Carbamoyl phosphate (R00575, EC 6.3.5.5). Catalysed by carbamoyl-phosphate synthase large subunit: GYY_05895; carbamoyl-phosphate synthase small subunit: GYY_08800.
L-Glutamine => D-Glucosamine 6-phosphate. L-Glutamine + D-Fructose 6-phosphate <=> L-Glutamate + D-Glucosamine 6-phosphate (R00768, EC 2.6.1.16). Catalysed by glutamine---fructose-6-phosphate transaminase (isomerizing): GYY_09255.
L-Glutamine => 5-Phosphoribosylamine. 5-Phosphoribosylamine + Diphosphate + L-Glutamate <=> L-Glutamine + 5-Phospho-alpha-D-ribose 1-diphosphate + H2O (R01072, EC 2.4.2.14). Catalysed by amidophosphoribosyltransferase: GYY_06585.
L-Alanine <=> Pyruvate. L-Alanine + 2-Oxoglutarate <=> Pyruvate + L-Glutamate (R00258, EC 2.6.1.2). Catalysed by alanine-synthesizing transaminase: GYY_07810.
Pyruvate => L-Alanine. L-Alanine + NAD+ + H2O <=> Pyruvate + Ammonia + NADH + H+ (R00396, EC 1.4.1.1). Catalysed by alanine dehydrogenase: GYY_08405.
L-Aspartate <=> Oxaloacetate. L-Aspartate + 2-Oxoglutarate <=> Oxaloacetate + L-Glutamate (R00355, EC 2.6.1.1). Catalysed by aspartate aminotransferase: GYY_06195.
L-Aspartate <=> L-Asparagine. ATP + L-Aspartate + L-Glutamine + H2O <=> AMP + Diphosphate + L-Asparagine + L-Glutamate (R00578, EC 6.3.5.4). Catalysed by asparagine synthase (glutamine-hydrolysing): GYY_05310.
L-Aspartate => N6-(1,2-Dicarboxyethyl)-AMP. GTP + IMP + L-Aspartate <=> GDP + Orthophosphate + N6-(1,2-Dicarboxyethyl)-AMP (R01135, EC 6.3.4.4). Catalysed by adenylosuccinate synthase: GYY_07995.
N6-(1,2-Dicarboxyethyl)-AMP => Fumarate. N6-(1,2-Dicarboxyethyl)-AMP <=> Fumarate + AMP (R01083, EC 4.3.2.2). Catalysed by adenylosuccinate lyase: GYY_05680.
L-Aspartate => N-Carbamoyl-L-aspartate. Carbamoyl phosphate + L-Aspartate <=> Orthophosphate + N-Carbamoyl-L-aspartate (R01397, EC 2.1.3.2). Catalysed by aspartate carbamoyltransferase catalytic subunit: pyrB (GYY_09150); aspartate carbamoyltransferase regulatory subunit: GYY_06345.
L-Aspartate => N-(L-Arginino)succinate. ATP + L-Citrulline + L-Aspartate <=> AMP + Diphosphate + N-(L-Arginino)succinate (R01954, EC 6.3.4.5). Catalysed by argininosuccinate synthase: GYY_00370.
N-(L-Arginino)succinate => Fumarate. N-(L-Arginino)succinate <=> Fumarate + L-Arginine (R01086, EC 4.3.2.1). Catalysed by argininosuccinate lyase: GYY_00070.
